Galactose metabolism in Psychromonas ingrahamii (strain 37)
Subsystem of Path2Models BMID000000141909, a genome-scale metabolic model of Psychromonas ingrahamii (strain 37). It holds 27 reactions and 25 genes.
The model assigns no subsystems; reactions are grouped by the KEGG pathway of their KEGG reaction, so a group may be only a fragment of its pathway. Arrows are two-way because the pipeline did not curate directions.

reaction | equation | compartment | EC | gene rule | PMID
alpha-D-Glucose 1-phosphate 1,6-phosphomutase | alpha-D-glucose 6-phosphate(2-) <-> alpha-D-glucose 1-phosphate(2-) | intracellular | 5.4.2.10, 5.4.2.2, 5.4.2.5, 5.4.2.6, 5.4.2.8 | Ping_0879 or MetaCyc_GJBJ_926_MONOMER | -
UTP:alpha-D-glucose-1-phosphate uridylyltransferase | H(+) + diphosphate(3-) + UDP-D-glucose(2-) <-> H(+) + UTP (3-) + alpha-D-glucose 1-phosphate(2-) | intracellular | 2.7.7.9 | Ping_1064 or MetaCyc_GJBJ_1127_MONOMER | -
UDP-glucose:alpha-D-galactose-1-phosphate uridylyltransferase | alpha-D-galactose 1-phosphate(2-) + UDP-D-glucose(2-) <-> alpha-D-glucose 1-phosphate(2-) + UDP-alpha-D-galactose | intracellular | 2.7.7.12 | Ping_2016 or MetaCyc_GJBJ_2102_MONOMER | -
UDP-glucose 4-epimerase | UDP-D-glucose(2-) <-> UDP-alpha-D-galactose | intracellular | 5.1.3.2 | Ping_2015 or Ping_3477 or MetaCyc_GJBJ_816_MONOMER or MetaCyc_GJBJ_2101_MONOMER or MetaCyc_GJBJ_3599_MONOMER | -
UTP:alpha-D-galactose-1-phosphate uridylyltransferase | H(+) + diphosphate(3-) + UDP-alpha-D-galactose <-> H(+) + UTP (3-) + alpha-D-galactose 1-phosphate(2-) | intracellular | 2.7.7.10 | Ping_2016 | -
ATP:D-galactose 1-phosphotransferase | H(+) + alpha-D-galactose 1-phosphate(2-) + ADP <-> ATP + D-galactopyranose | intracellular | 2.7.1.6 | Ping_2017 | -
R03634 | raffinose + D-galactopyranose <-> stachyose + H2O | intracellular | 3.2.1.22 | Ping_2014 | -
Stachyose fructohydrolase | stachyose + H2O <-> beta-D-fructofuranose + manninotriose | intracellular | 3.2.1.26 | Ping_0974 | -
R05549 | melibiose + D-galactopyranose <-> manninotriose + H2O | intracellular | 3.2.1.22 | Ping_2014 | -
sucrose glucohydrolase | sucrose + H2O <-> beta-D-fructofuranose + D-glucopyranose | intracellular | 3.2.1.10, 3.2.1.20, 3.2.1.26, 3.2.1.48 | Ping_2381 or Ping_2529 or Ping_2383 or Ping_2908 | -
Raffinose fructohydrolase | H2O + raffinose <-> melibiose + beta-D-fructofuranose | intracellular | 3.2.1.26 | Ping_0974 | -
melibiose galactohydrolase | melibiose + H2O <-> D-glucopyranose + D-galactopyranose | intracellular | 3.2.1.20, 3.2.1.22 | Ping_2014 | -
Raffinose galactohydrolase | H2O + raffinose <-> sucrose + D-galactopyranose | intracellular | 3.2.1.22 | Ping_2014 | -
Galactosylglycerol galactohydrolase | H2O + 3-beta-D-galactosyl-sn-glycerol <-> alditol + D-galactopyranose | intracellular | 3.2.1.22 | Ping_2014 | -
Epimelibiose galactohydrolase | H2O + Epimelibiose <-> D-mannopyranose + D-galactopyranose | intracellular | 3.2.1.22 | Ping_2014 | -
Melibiitol galactohydrolase | H2O + 1-O-β-D-glucopyranosyl-D-mannitol <-> D-glucitol + D-galactopyranose | intracellular | 3.2.1.22 | Ping_2014 | -
3-O-alpha-D-Galactosyl-1D-myo-inositol galactohydrolase | H2O + alpha-D-galactosyl-(1->3)-1D-myo-inositol <-> myo-inositol + D-galactopyranose | intracellular | 3.2.1.22 | Ping_2014 | -
Lactose galactohydrolase | H2O + lactose <-> D-galactopyranose + alpha-D-glucose | intracellular | 3.2.1.108, 3.2.1.23 | Ping_2019 | -
ATP:alpha-D-glucose 6-phosphotransferase | H(+) + alpha-D-glucose 6-phosphate(2-) + ADP <-> ATP + alpha-D-glucose | intracellular | 2.7.1.1, 2.7.1.2 | Ping_2359 or Ping_2382 | -
alpha-D-Glucose 6-phosphate phosphohydrolase | H2O + alpha-D-glucose 6-phosphate(2-) <-> phosphate + alpha-D-glucose | intracellular | 3.1.3.9 | Ping_2359 or Ping_2382 | -
Galactan galactohydrolase | H2O + galactan <-> galactan + D-galactopyranose | intracellular | 3.2.1.23 | Ping_2019 | -
UTP:D-Tagatose 6-phosphate 1-phosphotransferase | 2 H(+) + D-tagatose 1,6-bisphosphate + UDP <-> UTP (3-) + D-tagatofuranose 6-phosphate(2-) | intracellular | 2.7.1.11 | Ping_0591 or Ping_1316 | -
ATP:D-tagatose-6-phosphate 1-phosphotransferase | H(+) + D-tagatose 1,6-bisphosphate + ADP <-> ATP + D-tagatofuranose 6-phosphate(2-) | intracellular | 2.7.1.11, 2.7.1.144, 2.7.1.145, 2.7.1.56 | Ping_0591 or Ping_1316 | -
CTP:D-Tagatose 6-phosphate 1-phosphotransferase | 2 H(+) + D-tagatose 1,6-bisphosphate + CDP <-> CTP(3-) + D-tagatofuranose 6-phosphate(2-) | intracellular | 2.7.1.11 | Ping_0591 or Ping_1316 | -
ITP:D-Tagatose 6-phosphate 1-phosphotransferase | 2 H(+) + D-tagatose 1,6-bisphosphate + IDP <-> ITP(3-) + D-tagatofuranose 6-phosphate(2-) | intracellular | 2.7.1.11 | Ping_0591 or Ping_1316 | -
UDP-D-galactopyranose furanomutase | UDP-alpha-D-galactose <-> UDP-alpha-D-galactofuranose | intracellular | 5.4.99.9 | MetaCyc_GJBJ_2126_MONOMER | -
N-acetyl-D-galactosamine 6-phosphate amidohydrolase | H2O + N-acetyl-D-galactosamine 6-phosphate <-> acetate + D-galactosamine 6-phosphate | intracellular | 3.5.1.25 | MetaCyc_GJBJ_513_MONOMER | -

Genes: Ping_0879, MetaCyc_GJBJ_926_MONOMER, Ping_2359, Ping_2382, Ping_1064, MetaCyc_GJBJ_1127_MONOMER, Ping_2014, Ping_0591, Ping_1316, Ping_0974, Ping_2381, Ping_2529, Ping_2383, Ping_2908, Ping_2019, Ping_2015, Ping_3477, MetaCyc_GJBJ_816_MONOMER, MetaCyc_GJBJ_2101_MONOMER, MetaCyc_GJBJ_3599_MONOMER, Ping_2016, MetaCyc_GJBJ_2102_MONOMER, Ping_2017, MetaCyc_GJBJ_513_MONOMER, MetaCyc_GJBJ_2126_MONOMER